AGORA2 Salmonella enterica subsp enterica serovar Enteritidis str LA5: Cholesterol metabolism
Organism: Salmonella enterica subsp enterica serovar Enteritidis str LA5
5 reactions and 7 genes.

reaction | equation | compartment | EC | gene rule | PMID
DMATT: Dimethylallyltranstransferase | Dimethylallyl diphosphate + Isopentenyl diphosphate => Geranyl diphosphate + Diphosphate | cytosol | 2.5.1.1 | (WP_000348077.1 or SELA5_RS15975) and unknown genes and (SELA5_RS06535 or WP_001047354.1) | -
GRTT: Geranyltranstransferase | Geranyl diphosphate + Isopentenyl diphosphate => Farnesyl diphosphate + Diphosphate | cytosol | 2.5.1.10 | ((SELA5_RS15975 or WP_000348077.1) and unknown genes and (SELA5_RS06535 or WP_001047354.1)) or (WP_000348077.1 or SELA5_RS15975) | -
FRTT: Farnesyltranstransferase | Farnesyl diphosphate + Isopentenyl diphosphate => 2-trans,6-trans,10-trans-geranylgeranyl diphosphate(3-) + Diphosphate | cytosol | 2.5.1.29 | WP_001047354.1 or SELA5_RS06535 | -
FT: Farnesyltranstransferase (Trans, Trans, Cis-Geranylgeranyl Diphosphate-Generating) | Farnesyl diphosphate + Isopentenyl diphosphate => Diphosphate + trans,trans,cis-Geranylgeranyl diphosphate | cytosol | 2.5.1.- | SELA5_RS18830 | -
SQLE: Squalene epoxidase (nad[c]) | H+ + NADH + O2 + squalene => (S)-2,3-epoxysqualene + H2O + NAD+ | cytosol | - | WP_000122629.1 or WP_000826825.1 | -